StdEciJO1366 (JBEI/edd), a genome-scale metabolic model of an organism or community that the file does not name: subsystems with one or two reactions
The model file names no subsystems; reactions are grouped by the subsystem or pathway that their identifiers have in BiGG, VMH, KEGG or MetaCyc, so a group may be only a fragment of its pathway.

- CoA + 3-Oxoadipyl-CoA → Acetyl-CoA + Succinyl-CoA in the cytosol. 3-oxoadipyl-CoA thiolase (EC 2.3.1.16, 2.3.1.174), encoded by N.A..
Subsystem: Benzoate degradation

- trans-Aconitate ⇌ cis-Aconitate in the cytosol. Aconitate isomerase (spontaneous) (EC 5.3.3.7), encoded by N.A..
- trans-Aconitate + S-Adenosyl-L-methionine → E-3-carboxy-2-pentenedioate 6-methyl ester + S-Adenosyl-L-homocysteine in the cytosol. Trans-aconitate methyltransferase (EC 2.1.1.144), encoded by N.A..
Subsystem: Alternate Carbon

- ATP + H2O → ADP + H+ + Phosphate in the cytosol. ATP maintenance requirement (EC 3.6.1.15, 3.6.1.3, 3.6.1.5), encoded by N.A..
- ATP + H2O → ADP + H+ + Phosphate in the cytosol. Nucleoside-triphosphatase (ATP) (EC 3.6.1.15, 3.6.1.3, 3.6.1.5), encoded by N.A..
Subsystem: Biomass and maintenance functions

- Betaine aldehyde + H2O + NAD+ → Glycine betaine + 2 H+ + NADH in the cytosol. Betaine-aldehyde dehydrogenase (EC 1.2.1.8), encoded by N.A..
Subsystem: Glycine, serine and threonine metabolism

- Betaine aldehyde + H2O + NADP+ → Glycine betaine + 2 H+ + NADPH in the cytosol. Betaine-aldehyde dehydrogenase (EC 1.2.1.8), encoded by N.A..
Subsystem: Alternate Carbon and Nitrogen source, Amines and Polyamines Metabolism

- 2 Hydrogen peroxide → 2 H2O + O2 in the cytosol. Catalase (EC 1.11.1.21, 1.11.1.6), encoded by N.A.. Closed in the default model.
- 2 H+ + 2 Superoxide anion → Hydrogen peroxide + O2 in the cytosol. Superoxide dismutase (EC 1.15.1.1), encoded by N.A.. Closed in the default model.
Subsystem: ROS Detoxification

- Choline + NAD+ → Betaine aldehyde + H+ + NADH in the cytosol. Choline dehydrogenase (EC 1.1.1, 1.1.1.1), encoded by N.A..
Subsystem: Other Amino Acid Metabolism

- Hydrogen cyanide + Thiosulfate → H+ + Sulfite + Thiocyanate in the cytosol. Cyanide sulfurtransferase (EC 2.8.1.1), encoded by N.A..
Subsystem: Sulfite metabolism

- 5'-deoxyribose → in the cytosol. DM_5DRIB, encoded by N.A..
- S-Adenosyl-4-methylthio-2-oxobutanoate → in the cytosol. DM_AMOB, encoded by N.A..
Subsystem: Exchange/demand reaction

- 2 flavodoxin semi oxidized + NADPH → 2 Flavodoxin reduced + H+ + NADP+ in the cytosol. Flavodoxin reductase (NADPH), encoded by N.A..
Subsystem: Iron uptake and metabolism

- 2 Reduced glutathione + Hydrogen peroxide → Oxidized glutathione + 2 H2O in the cytosol. Glutathione peridoxase (EC 1.11.1.9), encoded by N.A..
Subsystem: Glutathione metabolism

- CO2 + H2O ⇌ H+ + Bicarbonate in the cytosol. HCO3 equilibration reaction (EC 4.2.1.1), encoded by N.A..
Subsystem: Butanoate metabolism

- chorismate → Isochorismate in the cytosol. ICHORSi, encoded by N.A..
Subsystem: Ubiquinone and other terpenoid-quinone biosynthesis

- ATP + Diphosphate ⇌ ADP + Inorganic triphosphate in the cytosol. PPK2r, encoded by N.A..
- ATP + Phosphate ⇌ ADP + Diphosphate in the cytosol. PPKr, encoded by N.A..
Subsystem: Respiration

- ATP + H2O + Selenide → AMP + Phosphate + Selenophosphate in the cytosol. Selenophosphate synthase (EC 2.7.9.3), encoded by N.A..
Subsystem: Selenoamino acid metabolism

- 5 H+ + 3 NADPH + Sulfite → 3 H2O + Hydrogen sulfide + 3 NADP+ in the cytosol. SULRi, encoded by N.A..
Subsystem: Sulfur metabolism

- Hydrogen peroxide + Reduced thioredoxin → 2 H2O + Oxidized thioredoxin in the cytosol. Hydrogen peroxide reductase (thioredoxin) (EC 1.11.1.15, 1.11.1.16), encoded by N.A..
Subsystem: Cofactor and Prosthetic Group Metabolism

- L-Allo-threonine → Acetaldehyde + Glycine in the cytosol. THRA2i, encoded by N.A..
- L-Threonine → Acetaldehyde + Glycine in the cytosol. THRAi, encoded by N.A..
Subsystem: Glycine, serine, alanine, and threonine metabolism

- 2 H2O + O2 + Urate → Allantoin + CO2 + Hydrogen peroxide in the cytosol. Uricase (EC 1.7.3.3), encoded by N.A..
Subsystem: Nucleotides and nucleic acids